AGORA2 Escherichia coli KTE51: Purine catabolism
Organism: Escherichia coli KTE51
17 reactions and 22 genes.

reaction | equation | compartment | EC | gene rule | PMID
5aizc decarboxylase | 5-amino-1-(5-phospho-D-ribosyl)imidazole-4-carboxylate + H+ -> 5-amino-1-(5-phospho-D-ribosyl)imidazole + CO2 | cytosol | 4.1.1.21 | (A1SA_RS11560 and A1SA_RS11555) or A1SA_RS11560 or A1SA_RS11555 | -
5-Hydroxyisourate amidohydrolase | 5-Hydroxyisourate + H2O <-> 5-Hydroxy-2-oxo-4-ureido-2,5-dihydro-1H-imidazole-5-carboxylate + H+ | cytosol | - | WP_000126534.1 or A1SA_RS08225 | -
Adenosine Deaminase | Adenosine + H2O + H+ -> Inosine + Ammonium | cytosol | 3.5.4.4 | A1SA_RS05150 or WP_000567490.1 | -
Purine-Nucleoside Phosphorylase (Inosine) | Inosine + phosphate <-> Hypoxanthine + alpha-D-Ribose 1-phosphate | cytosol | 2.4.2.1, 2.4.2.15 | A1SA_RS14245 or A1SA_RS01140 or (WP_000224877.1 or WP_000084573.1) | -
Purine-Nucleoside Phosphorylase (Deoxyinosine) | Deoxyinosine + phosphate <-> 2-Deoxy-D-ribose 1-phosphate + Hypoxanthine | cytosol | 2.4.2.1, 2.4.2.4 | A1SA_RS14245 or A1SA_RS01140 or (WP_000224877.1 or WP_000084573.1) | -
Purine-Nucleoside Phosphorylase (Deoxyadenosine) | 2-deoxyadenosine + phosphate <-> 2-Deoxy-D-ribose 1-phosphate + Adenine | cytosol | 2.4.2.1 | A1SA_RS14245 or A1SA_RS01140 or (WP_000084573.1 or WP_000224877.1) | -
Purine-Nucleoside Phosphorylase (Deoxyguanosine) | Deoxyguanosine + phosphate <-> 2-Deoxy-D-ribose 1-phosphate + Guanine | cytosol | 2.4.2.1, 2.4.2.4 | A1SA_RS14245 or A1SA_RS01140 or (WP_000224877.1 or WP_000084573.1) | -
Guanine Deaminase | Guanine + H2O + H+ -> Ammonium + Xanthine | cytosol | 3.5.4.3 | WP_000567490.1 or A1SA_RS05150 | -
Xanthine phosphoribosyltransferase, reversible | Diphosphate + Xanthosine 5-phosphate <-> 5-Phospho-alpha-D-ribose 1-diphosphate + Xanthine | cytosol | 2.4.2.22, 2.4.2.8 | A1SA_RS13555 or A1SA_RS12760 or WP_001291990.1 | -
Xanthine:NAD+ Oxidoreductase | H2O + NAD+ + Xanthine -> H+ + NADH + Urate | cytosol | 1.17.1.4 | A1SA_RS12675 | -
Purine-Nucleoside Phosphorylase (Guanosine) | Guanosine + phosphate <-> Guanine + alpha-D-Ribose 1-phosphate | cytosol | 2.4.2.1, 2.4.2.15 | A1SA_RS14245 or A1SA_RS01140 or (WP_000084573.1 or WP_000224877.1) | -
Purine nucleoside:orthophosphate ribosyltransferase | Nebularine + phosphate <-> Purine + alpha-D-Ribose 1-phosphate | cytosol | - | WP_000224877.1 or WP_000084573.1 | -
adenosine hydrolase | Adenosine + H2O -> Adenine + D-ribose | cytosol | 3.2.2.8 | A1SA_RS02290 or A1SA_RS14015 | -
allantoinase | Allantoin + H2O -> allantoate + H+ | cytosol | 3.5.2.5 | A1SA_RS11610 | -
5-Nucleotidase (IMP) | H2O + IMP -> Inosine + phosphate | cytosol | 3.1.3.5, 3.1.3.99 | A1SA_RS15585 or WP_001127639.1 or A1SA_RS11760 | -
ureidoglycolate dehydrogenase | NAD+ + (-)-Ureidoglycolate -> H+ + NADH + Oxalureate | cytosol | 1.1.1.154 | (A1SA_RS11585 or WP_001554506.1) or (A1SA_RS11585 or WP_001554506.1) | -
(S)-urdglyc[c]:nad[c]P+ oxidoreductase | NADP+ + (-)-Ureidoglycolate <-> H+ + NADPH + Oxalureate | cytosol | 1.1.1.154 | (A1SA_RS11585 or WP_001554506.1) or (WP_001554506.1 or A1SA_RS11585) | -

Genes: A1SA_RS11560, A1SA_RS11555, WP_000126534.1, A1SA_RS08225, A1SA_RS05150, WP_000567490.1, A1SA_RS02290, A1SA_RS14015, A1SA_RS11610, A1SA_RS15585, WP_001127639.1, A1SA_RS11760, WP_000224877.1, WP_000084573.1, A1SA_RS14245, A1SA_RS01140, A1SA_RS11585, WP_001554506.1, A1SA_RS13555, A1SA_RS12760, WP_001291990.1, A1SA_RS12675